# Cardiolipin Biosynthesis CL(18:1(11Z)/18:0/20:4(5Z,8Z,11Z,14Z)/18:1(11Z)) (SMP0028522, PW029399)

Organism: Homo sapiens
Category: Metabolite Pathway / Metabolic

## Description
Cardiolipin (CL) is an important component of the inner mitochondrial membrane where it constitutes about 20% of the total lipid composition. It is essential for the optimal function of numerous enzymes that are involved in mitochondrial energy metabolism. (Wikipedia) Cardiolipin biosynthesis occurs mainly in the mitochondria, but there also exists an alternative synthesis route for CDP-diacylglycerol that takes place in the endoplasmic reticulum. This second route may supplement this pathway. All membrane-localized enzymes are coloured dark green in the image. First, dihydroxyacetone phosphate (or glycerone phosphate) from glycolysis is used by the cytosolic enzyme glycerol-3-phosphate dehydrogenase [NAD(+)] to synthesize sn-glycerol 3-phosphate. Second, the mitochondrial outer membrane enzyme glycerol-3-phosphate acyltransferase esterifies an acyl-group to the sn-1 position of sn-glycerol 3-phosphate to form 1-acyl-sn-glycerol 3-phosphate (lysophosphatidic acid or LPA). Third, the enzyme 1-acyl-sn-glycerol-3-phosphate acyltransferase converts LPA into phosphatidic acid (PA or 1,2-diacyl-sn-glycerol 3-phosphate) by esterifying an acyl-group to the sn-2 position of the glycerol backbone. PA is then transferred to the inner mitochondrial membrane to continue cardiolipin synthesis. Fourth, magnesium-dependent phosphatidate cytidylyltransferase catalyzes the conversion of PA into CDP-diacylglycerol. Fifth, CDP-diacylglycerol--glycerol-3-phosphate 3-phosphatidyltransferase synthesizes phosphatidylglycerophosphate (PGP). Sixth, phosphatidylglycerophosphatase and protein-tyrosine phosphatase dephosphorylates PGP to form phosphatidylglycerol (PG). Last, cardiolipin synthase catalyzes the synthesis of cardiolipin by transferring a phosphatidyl group from a second CDP-diacylglycerol to PG. It requires a divalent metal cation cofactor.

## Proteins
Phosphatidate cytidylyltransferase 2 (CDS2, O95674); Cardiolipin synthase (CRLS1, Q9UJA2); CDP-diacylglycerol--glycerol-3-phosphate 3-phosphatidyltransferase, mitochondrial (PGS1, Q32NB8); Glycerol-3-phosphate acyltransferase 1, mitochondrial (GPAM, Q9HCL2); Glycerol-3-phosphate dehydrogenase [NAD(+)], cytoplasmic (GPD1, P21695); Phosphatidylglycerophosphatase and protein-tyrosine phosphatase 1 (PTPMT1, Q8WUK0); 1-acyl-sn-glycerol-3-phosphate acyltransferase epsilon (AGPAT5, Q9NUQ2)

## Metabolites
CDP-DG(18:1(11Z)/18:0); CDP-DG(20:4(5Z,8Z,11Z,14Z)/18:1(11Z)); CL(18:1(11Z)/18:0/20:4(5Z,8Z,11Z,14Z)/18:1(11Z)); Coenzyme A; Cytidine monophosphate; Cytidine triphosphate; Dihydroxyacetone phosphate; Glycerol 3-phosphate; Hydrogen Ion; LPA(18:1(11Z)/0:0); NAD; NADH; PA(18:1(11Z)/18:0); PG(18:1(11Z)/18:0); PGP(18:1(11Z)/18:0); Phosphate; Pyrophosphate; Stearoyl-CoA; Water; cis-Vaccenoyl-CoA

## Reactions and transport
1. NADH + Dihydroxyacetone phosphate + Hydrogen Ion => NAD + Glycerol 3-phosphate; catalysed by Glycerol-3-phosphate dehydrogenase [NAD(+)], cytoplasmic (GPD1)
2. Glycerol 3-phosphate + cis-Vaccenoyl-CoA => Coenzyme A + LPA(18:1(11Z)/0:0); catalysed by Glycerol-3-phosphate acyltransferase 1, mitochondrial (GPAM)
3. Stearoyl-CoA + LPA(18:1(11Z)/0:0) => Coenzyme A + PA(18:1(11Z)/18:0); catalysed by 1-acyl-sn-glycerol-3-phosphate acyltransferase epsilon (AGPAT5)
4. Cytidine triphosphate + PA(18:1(11Z)/18:0) => CDP-DG(18:1(11Z)/18:0) + Pyrophosphate; catalysed by Phosphatidate cytidylyltransferase 2 (CDS2); EC 2.7.7.41
5. CDP-DG(18:1(11Z)/18:0) + Glycerol 3-phosphate => Cytidine monophosphate + PGP(18:1(11Z)/18:0); catalysed by CDP-diacylglycerol--glycerol-3-phosphate 3-phosphatidyltransferase, mitochondrial (PGS1); EC 2.7.8.5
6. Water + PGP(18:1(11Z)/18:0) => Phosphate + PG(18:1(11Z)/18:0); catalysed by Phosphatidylglycerophosphatase and protein-tyrosine phosphatase 1 (PTPMT1)
7. CDP-DG(20:4(5Z,8Z,11Z,14Z)/18:1(11Z)) + PG(18:1(11Z)/18:0) => Cytidine monophosphate + CL(18:1(11Z)/18:0/20:4(5Z,8Z,11Z,14Z)/18:1(11Z)); catalysed by Cardiolipin synthase (CRLS1)

## Linked pathways
Glycolysis via Dihydroxyacetone phosphate

## References
PMID 16678169, PMID 21173190, PMID 22409430, PMID 18238778, PMID 16460752, PMID 24549054, PMID 7772607, PMID 14702039, PMID 17974005